Reactions with no subsystem in Rhodospirillum rubrum F11
Subsystem of Path2Models BMID000000142546, a genome-scale metabolic model of Rhodospirillum rubrum F11. It holds 20 reactions and 44 genes.

reaction | equation | compartment | EC | gene rule | PMID
MNXR56677_i: succinate:acceptor oxidoreductase | AH2 + fumarate(2-) <=> succinate(2-) + an oxidized electron acceptor | intracellular | 1.3.99.1 | F11_06225 or F11_06230 or F11_06235 or F11_06240 | -
MNXR15807_i: O3-acetyl-L-serine:thiosulfate 2-amino-2-carboxyethyltransferase (reducing, L-cysteine-forming) | H(+) + thioredoxin + trioxidosulfanidosulfate(1-) + O-acetyl-L-serine zwitterion <=> thioredoxin disulfide + acetate + L-cysteine zwitterion + HSO(3)(-) | intracellular | 2.5.1.47, 2.5.1.49, 4.2.99.8 | F11_08335 or F11_19405 or F11_03970 or F11_04020 or F11_09440 or F11_10670 | -
MNXR1171_i: citrate oxaloacetate-lyase (forming acetate from the pro-S carboxymethyl group of citrate) | citrate <=> acetate + oxaloacetate | intracellular | 4.1.3.6 | F11_06215 or F11_08255 | -
MNXR4427_i: methanol:hydrogen-peroxide oxidoreductase | 2 H2O + formaldehyde <=> methanol + hydrogen peroxide | intracellular | 1.11.1.21, 1.11.1.6, 1.11.1.7 | F11_07005 or F11_12785 | -
MNXR14767_i: Cystathionine L-homocysteine-lyase (deaminating) | H2O + cystathionine <=> homocysteine zwitterion + NH4(+) + pyruvate | intracellular | 4.4.1.8 | F11_08320 | -
MNXR56370_i: 2-Acetolactate pyruvate-lyase (carboxylating) | pyruvate + 2-Hydroxyethyl-ThPP <=> H(+) + 2-acetyllactate + Thiamine diphosphate | intracellular | 2.2.1.6 | F11_01435 or F11_02400 or F11_02405 | -
MNXR4132_i: pyruvate:NAD+ 2-oxidoreductase (CoA-acetylating) | CoA + pyruvate + NAD(+) <=> NADH(2-) + CO(2) + acetyl-CoA(4-) | intracellular | 1.2.1.-, 1.2.1.51, 1.2.4.1, 1.8.1.4, 2.3.1.12 | F11_04660 or F11_06290 or F11_09650 or F11_09655 or F11_09660 or F11_09665 or F11_15365 | -
MNXR48676_i: Acetyl-CoA:carbon-dioxide ligase (ADP-forming) | acetyl-CoA(4-) + Carboxybiotin-carboxyl-carrier protein <=> malonyl-CoA(5-) + Holo-[carboxylase] | intracellular | 6.4.1.2 | F11_01095 or F11_12505 or F11_12510 or F11_17575 | -
MNXR48675_i: biotin-carboxyl-carrier-protein:carbon-dioxide ligase (ADP-forming) | ATP + bicarbonate + Holo-[carboxylase] <=> Carboxybiotin-carboxyl-carrier protein + ADP + phosphate | intracellular | 6.3.4.14 | F11_12510 or F11_01095 or F11_12505 or F11_17575 | -
R10219_i: Tetrahydrosarcinapterin + Acetyl-CoA <=> 5-Methyl-H4SPT + CoA + CO | 5,6,7,8-tetrahydrosarcinapterin + acetyl-CoA(4-) <=> 5-methyltetrahydrosarcinapterin(4-) + CoA + carbon monoxide(1+) | intracellular | 2.3.1.- | F11_04970 or F11_04980 or F11_07365 or F11_07370 | -
MNXR595_i: 2-Oxoglutarate dehydrogenase complex | CoA + 2-oxoglutarate + NAD(+) <=> NADH(2-) + CO(2) + succinyl-CoA(5-) | intracellular | 1.2.1.52, 1.2.4.2, 1.8.1.4, 2.3.1.61 | F11_06280 or F11_06285 or F11_06290 or F11_09650 or F11_13975 or F11_13980 | -
MNXR48458_i: 2-oxoglutarate:[dihydrolipoyllysine-residue succinyltransferase]-lipoyllysine 2-oxidoreductase (decarboxylating, acceptor-succinylating) | 2 H(+) + 2-oxoglutarate + Enzyme N6-(lipoyl)lysine <=> CO(2) + [Dihydrolipoyllysine-residue succinyltransferase] S-succinyldihydrolipoyllysine | intracellular | 1.2.4.2 | F11_06280 or F11_06285 or F11_06290 or F11_09650 or F11_13975 or F11_13980 | -
MNXR55423_i: R09094 | H(+) + formate <=> CO(2) + H2 | intracellular | - | F11_01635 | -
MNXR5662_i: RXN-13158.c | NAD(+) + (2R,3S)-3-isopropylmalate(2-) <=> NADH(2-) + CO(2) + 4-methyl-2-oxopentanoate | intracellular | 1.1.1.85 | F11_06170 | -
MNXR2968_i: L-Histidinol:NAD+ oxidoreductase | 3 H(+) + 2 NADH(2-) + L-histidine zwitterion <=> L-histidinol(1+) + H2O + 2 NAD(+) | intracellular | 1.1.1.23 | F11_14220 | -
MNXR30608_i: citrate hydroxymutase | isocitrate(3-) <=> citrate | intracellular | 4.2.1.3 | F11_17980 | -
MNXR6217_i: 3-isopropylmalate dehydratase | (2S)-2-isopropylmalate(2-) <=> (2R,3S)-3-isopropylmalate(2-) | intracellular | 4.2.1.33 | F11_06160 or F11_06165 | -
BIOMASS_REACTION | glycine + L-tyrosine zwitterion + L-aspartate(1-) + L-lysinium(1+) + L-threonine zwitterion + L-isoleucine zwitterion + L-leucine zwitterion + L-valine zwitterion + L-argininium(1+) + L-asparagine zwitterion + glutamate(1-) + L-glutamine zwitterion + L-proline + L-histidine zwitterion + L-alanine zwitterion + L-serine + L-cysteine zwitterion + L-methionine zwitterion + L-phenylalanine + L-tryptophan zwitterion + AMP + GMP(3-) + CMP + UMP(2-) + dAMP + dGMP(2-) + dCMP(2-) + dTMP + glycogen + ATP => ADP + phosphate + biomass | biomass | - | - | -
MNXR17319_i: R07465 | 2-iminoacetate + C15815 + L-tyrosine zwitterion <=> 4-methyl-5-(2-phosphonatooxyethyl)thiazole(2-) | intracellular | - | F11_12495 | -
MNXR17318_i: R07464 | 4-methyl-5-(2-phosphonatooxyethyl)thiazole(2-) <=> C15815 + 1-deoxy-D-xylulose 5-phosphate(2-) + L-tyrosine zwitterion | intracellular | - | F11_12495 | -

Genes: F11_06225, F11_06230, F11_06235, F11_06240, F11_06215, F11_08255, F11_12510, F11_01095, F11_12505, F11_17575, F11_08335, F11_19405, F11_03970, F11_04020, F11_09440, F11_10670, F11_01435, F11_02400, F11_02405, F11_07005, F11_12785, F11_12495, F11_08320, F11_17980, F11_04660, F11_06290, F11_09650, F11_09655, F11_09660, F11_09665, F11_15365, F11_06280, F11_06285, F11_13975, F11_13980, F11_04970, F11_04980, F11_07365, F11_07370, F11_01635, F11_06170, F11_06160, F11_06165, F11_14220